output_orthofinder_from_ec042 (PaulineGHG/aucomana): pyruvate fermentation to acetate IV
Organism: an organism or community that the file does not name
3 reactions and 7 genes.

1. Acetate kinase
   ATP + acetate ⇌ ADP + acetyl phosphate  (cytosol)
   Genes: (UTI89_C3550) or (UTI89_C2579)

2. phosphate acetyltransferase
   phosphate + acetyl-CoA ⇌ acetyl phosphate + CoA  (cytosol)
   Genes: UTI89_C2581

3. formate acetyltransferase 2
   formate + acetyl-CoA ⇌ pyruvate + CoA  (cytosol)
   Genes: (UTI89_C0826) or (UTI89_C0974) or (UTI89_C4542 and UTI89_C4964)

Genes: UTI89_C3550, UTI89_C2579, UTI89_C2581, UTI89_C0826, UTI89_C0974, UTI89_C4542, UTI89_C4964